AGORA2 Acinetobacter baumannii OIFC099: Tyrosine metabolism
Organism: Acinetobacter baumannii OIFC099
9 reactions and 15 genes.

1. 5 carboxymethyl 2 hydroxymuconate delta isomerase, EC 5.3.3.10
   5-Carboxymethyl-2-hydroxymuconate <-> 5-Carboxy-2-oxohept-3-enedioate  (cytosol)
   Genes: ACIN5099_RS15465

2. Arogenate dehydrogenase (NAD+), EC 1.3.1.43
   L-Arogenate + NAD+ <-> CO2 + NADH + L-tyrosine  (cytosol)
   Genes: 903930.3.2517_23_6.peg

3. Tyrosine Transaminase, EC 2.6.1.1, 2.6.1.5, 2.6.1.57, 2.6.1.9
   2-Oxoglutarate + L-tyrosine <-> 3-(4-hydroxyphenyl)pyruvate + L-glutamate  (cytosol)
   Genes: 903930.3.1092_21.peg or 903930.3.1159_21.peg or 903930.3.1572_21.peg or 903930.3.1783_20.peg or 903930.3.2424_21.peg or 903930.3.2440_21.peg or 903930.3.2537_21.peg or 903930.3.2728_21.peg or 903930.3.2890_16.peg or 903930.3.405_21.peg

4. 4-Hydroxyphenylpyruvate:Oxygen Oxidoreductase, EC 1.13.11.27
   3-(4-hydroxyphenyl)pyruvate + O2 -> CO2 + homogentisate  (cytosol)
   Genes: ACIN5099_RS10190

5. indolepyruvate ferredoxin oxidoreductase (hydroxyphenylpyvurate), EC 1.2.7.8
   3-(4-hydroxyphenyl)pyruvate + CoA + Oxidized ferredoxin + H+ <-> CO2 + Reduced ferredoxin + 4-Hydroxyphenylacetyl-CoA  (cytosol)

6. phenylacetate-CoA ligase (hydroxyphenylacetate), EC 6.2.1.-
   4-hydroxyphenylacetate + ATP + CoA <-> AMP + 4-Hydroxyphenylacetyl-CoA + Diphosphate  (cytosol)

7. prephenate dehydrogenase, EC 1.3.1.12
   NAD+ + Prephenate -> 3-(4-hydroxyphenyl)pyruvate + CO2 + NADH  (cytosol)
   Genes: 903930.3.2517_23_6.peg

8. PrephenateNADP+ oxidoreductase(decarboxylating), EC 1.3.1.13
   NADP+ + Prephenate -> 3-(4-hydroxyphenyl)pyruvate + CO2 + NADPH  (cytosol)
   Genes: ACIN5099_RS17000

9. Tyramine:Oxygen Oxidoreductase (Deaminating) (Flavin-Containing) (Cytosol), EC 1.4.3.21, 1.4.3.4, 1.4.9.2, 1.4.99.4
   H2O + O2 + Tyramine -> (4-hydroxyphenyl)acetaldehyde + Hydrogen peroxide + Ammonium  (cytosol)
   Genes: ACIN5099_RS19825